One subsystem of AGORA2 Salmonella enterica subsp enterica serovar Montevideo str 19N, a genome-scale metabolic model of Salmonella enterica subsp enterica serovar Montevideo str 19N, version 2.01: 3 reactions and 3 genes.

reaction | equation | compartment | EC | gene rule | PMID
(3E)-4-(2-hydroxyphenyl)-2-oxobut-3-enoate hydro-lyase | Pyruvate + Salicylaldehyde <-> H2O + trans-O-Hydroxybenzylidenepyruvate | cytosol | - | SEEM19N_RS10040 | -
Spore photoproduct lyase (EC 4.1.99.-) | 2-Methylnaphthalene + Fumarate -> Naphthyl-2-methyl-succinic acid | cytosol | 4.1.99.- | WP_001076978.1 | -
Acetyl-CoA:acetoacetyl-CoA transferase, alpha subunit (EC 2.8.3.8) | Naphthyl-2-methyl-succinic acid + Succinyl-CoA <-> Naphthyl-2-methyl-succinyl-CoA + Succinate | cytosol | 2.8.3.- | SEEM19N_RS07705 and SEEM19N_RS07705 | -

Genes: SEEM19N_RS10040, WP_001076978.1, SEEM19N_RS07705

Subsystem: Naphthalene degradation